Pathway: Biosynthesis of cofactors - Eleftheria terrae (part 1 of 2)
KEGG pathway etb01240
Organism: Eleftheria terrae (Prokaryotes > Bacteria > Betaproteobacteria > Eleftheria)
Derived from the reference map by orthology, which does not show that the pathway is active here.
Class: Pathway map

## Heme biosynthesis, plants and bacteria, glutamate => heme (module M00121, complete in this genome)
(1) L-Glutamate => L-Glutamyl-tRNA(Glu). tRNA(Glu) + L-Glutamate + ATP <=> L-Glutamyl-tRNA(Glu) + Diphosphate + AMP (R05578, EC 6.1.1.17). Catalysed by glutamyl-tRNA synthetase: gltX (N7L95_22700).
(2) L-Glutamyl-tRNA(Glu) => (S)-4-Amino-5-oxopentanoate. L-Glutamyl-tRNA(Glu) + NADPH + H+ <=> (S)-4-Amino-5-oxopentanoate + tRNA(Glu) + NADP+ (R04109, EC 1.2.1.70). Catalysed by glutamyl-tRNA reductase: hemA (N7L95_10205).
(3) (S)-4-Amino-5-oxopentanoate => 5-Aminolevulinate. 5-Aminolevulinate <=> (S)-4-Amino-5-oxopentanoate (R02272, EC 5.4.3.8). Catalysed by glutamate-1-semialdehyde 2,1-aminomutase: hemL (N7L95_19900).
(4) 5-Aminolevulinate => Porphobilinogen. 2 5-Aminolevulinate <=> Porphobilinogen + 2 H2O (R00036, EC 4.2.1.24). Catalysed by porphobilinogen synthase: hemB (N7L95_19095).
(5) Porphobilinogen => Hydroxymethylbilane. 4 Porphobilinogen + H2O <=> Hydroxymethylbilane + 4 Ammonia (R00084, EC 2.5.1.61). Catalysed by hydroxymethylbilane synthase: hemC (N7L95_09265).
(6) Hydroxymethylbilane => Uroporphyrinogen III. Hydroxymethylbilane <=> Uroporphyrinogen III + H2O (R03165, EC 4.2.1.75). Catalysed by uroporphyrinogen-III synthase: N7L95_09260; uroporphyrinogen III methyltransferase / synthase: N7L95_09255.
(7) Uroporphyrinogen III => Coproporphyrinogen III. Uroporphyrinogen III <=> Coproporphyrinogen III + 4 CO2 (R03197, EC 4.1.1.37). Catalysed by uroporphyrinogen decarboxylase: hemE (N7L95_17175).
(8) Coproporphyrinogen III => Protoporphyrinogen IX. Coproporphyrinogen III + Oxygen <=> Protoporphyrinogen IX + 2 CO2 + 2 H2O (R03220, EC 1.3.3.3). Catalysed by coproporphyrinogen III oxidase: hemF (N7L95_22465). Alternatively: Coproporphyrinogen III + 2 S-Adenosyl-L-methionine <=> Protoporphyrinogen IX + 2 CO2 + 2 L-Methionine + 2 5'-Deoxyadenosine (R06895, EC 1.3.98.3). Catalysed by oxygen-independent coproporphyrinogen III oxidase: N7L95_18840, hemN (N7L95_24320).
(9) Protoporphyrinogen IX => Protoporphyrin. Protoporphyrinogen IX + 3 Acceptor <=> Protoporphyrin + 3 Reduced acceptor (R12605, EC 1.3.99.-). Catalysed by protoporphyrinogen IX oxidase: N7L95_19090.
(10) Protoporphyrin => Heme. Protoporphyrin + Fe2+ <=> Heme + 2 H+ (R00310, EC 4.98.1.1). Catalysed by protoporphyrin/coproporphyrin ferrochelatase: hemH (N7L95_24155).

## Cobalamin biosynthesis, cobyrinate a,c-diamide => cobalamin (module M00122, complete in this genome)
(1) Cob(II)yrinate a,c diamide => Adenosyl cobyrinate a,c diamide. 2 ATP + 2 Cob(II)yrinate a,c diamide + [Reduced NADPH---hemoprotein reductase] <=> 2 Triphosphate + 2 Adenosyl cobyrinate a,c diamide + [Oxidized NADPH---hemoprotein reductase] (R12184, EC 2.5.1.17). Catalysed by cob(I)alamin adenosyltransferase: N7L95_15600; cob(I)alamin adenosyltransferase: cobO (N7L95_01640).
(2) Adenosyl cobyrinate a,c diamide => Adenosyl cobyrinate hexaamide. Adenosyl cobyrinate a,c diamide + 4 L-Glutamine + 4 ATP + 4 H2O <=> Adenosyl cobyrinate hexaamide + 4 L-Glutamate + 4 Orthophosphate + 4 ADP (R05225, EC 6.3.5.10). Catalysed by adenosylcobyric acid synthase: N7L95_01610.
(3) Adenosyl cobyrinate hexaamide => Adenosyl cobinamide. ATP + Adenosyl cobyrinate hexaamide + (R)-1-Aminopropan-2-ol <=> ADP + Orthophosphate + Adenosyl cobinamide (R07302, EC 6.3.1.10). Catalysed by cobalamin biosynthesis protein CobC: N7L95_01620; adenosylcobinamide-phosphate synthase: cbiB (N7L95_01615), N7L95_07125.
(4) Adenosyl cobinamide => Adenosyl cobinamide phosphate. Adenosyl cobinamide + ATP <=> Adenosyl cobinamide phosphate + ADP (R05221, EC 2.7.1.156). Catalysed by adenosylcobinamide kinase / adenosylcobinamide-phosphate guanylyltransferase: cobU (N7L95_06095). Alternatively: Adenosyl cobinamide + GTP <=> Adenosyl cobinamide phosphate + GDP (R06558, EC 2.7.1.156). Catalysed by adenosylcobinamide kinase / adenosylcobinamide-phosphate guanylyltransferase: cobU.
* Alternative to steps 3-4: Adenosyl cobyrinate hexaamide => Adenosyl cobinamide phosphate. Adenosyl cobyrinate hexaamide + D-1-Aminopropan-2-ol O-phosphate + ATP <=> Adenosyl cobinamide phosphate + ADP + Orthophosphate (R06529, EC 6.3.1.10). Catalysed by cobalamin biosynthesis protein CobC: N7L95_01620; adenosylcobinamide-phosphate synthase: cbiB, N7L95_07125.
(5) Adenosyl cobinamide phosphate => Adenosine-GDP-cobinamide. Adenosyl cobinamide phosphate + GTP <=> Adenosine-GDP-cobinamide + Diphosphate (R05222, EC 2.7.7.62). Catalysed by adenosylcobinamide kinase / adenosylcobinamide-phosphate guanylyltransferase: cobU.
(6) New starting compound: Dimethylbenzimidazole => N1-(5-Phospho-alpha-D-ribosyl)-5,6-dimethylbenzimidazole. Nicotinate D-ribonucleotide + Dimethylbenzimidazole <=> Nicotinate + N1-(5-Phospho-alpha-D-ribosyl)-5,6-dimethylbenzimidazole + H+ (R04148, EC 2.4.2.21). Catalysed by nicotinate-nucleotide--dimethylbenzimidazole phosphoribosyltransferase: cobT (N7L95_06090), N7L95_11240.
(7) N1-(5-Phospho-alpha-D-ribosyl)-5,6-dimethylbenzimidazole => alpha-Ribazole. N1-(5-Phospho-alpha-D-ribosyl)-5,6-dimethylbenzimidazole + H2O <=> alpha-Ribazole + Orthophosphate (R04594, EC 3.1.3.73). Catalysed by alpha-ribazole phosphatase: N7L95_06080.
(8) Adenosine-GDP-cobinamide + alpha-Ribazole => Cobamide coenzyme. Cobamide coenzyme + GMP <=> Adenosine-GDP-cobinamide + alpha-Ribazole (R05223, EC 2.7.8.26). Catalysed by adenosylcobinamide-GDP ribazoletransferase: cobS (N7L95_06085).

## Riboflavin biosynthesis, plants and bacteria, GTP => riboflavin/FMN/FAD (module M00125, complete in this genome)
(1) GTP => 2,5-Diamino-6-(5-phospho-D-ribosylamino)pyrimidin-4(3H)-one. GTP + 4 H2O <=> Formate + 2,5-Diamino-6-(5-phospho-D-ribosylamino)pyrimidin-4(3H)-one + 2 Orthophosphate (R00425, EC 3.5.4.25). Catalysed by GTP cyclohydrolase II: ribA (N7L95_18915), N7L95_28310; 3,4-dihydroxy 2-butanone 4-phosphate synthase / GTP cyclohydrolase II: ribBA (N7L95_21870).
(2) 2,5-Diamino-6-(5-phospho-D-ribosylamino)pyrimidin-4(3H)-one => 5-Amino-6-(5'-phosphoribosylamino)uracil. 2,5-Diamino-6-(5-phospho-D-ribosylamino)pyrimidin-4(3H)-one + H2O <=> 5-Amino-6-(5'-phosphoribosylamino)uracil + Ammonia (R03459, EC 3.5.4.26). Catalysed by diaminohydroxyphosphoribosylaminopyrimidine deaminase / 5-amino-6-(5-phosphoribosylamino)uracil reductase: ribD (N7L95_21880).
(3) 5-Amino-6-(5'-phosphoribosylamino)uracil => 5-Amino-6-(5'-phospho-D-ribitylamino)uracil. 5-Amino-6-(5'-phospho-D-ribitylamino)uracil + NADP+ <=> 5-Amino-6-(5'-phosphoribosylamino)uracil + NADPH + H+ (R03458, EC 1.1.1.193). Catalysed by diaminohydroxyphosphoribosylaminopyrimidine deaminase / 5-amino-6-(5-phosphoribosylamino)uracil reductase: ribD.
(4) 5-Amino-6-(5'-phospho-D-ribitylamino)uracil => 5-Amino-6-(1-D-ribitylamino)uracil. 5-Amino-6-(5'-phospho-D-ribitylamino)uracil + H2O <=> 5-Amino-6-(1-D-ribitylamino)uracil + Orthophosphate (R07280, EC 3.1.3.104). Catalysed by FMN hydrolase / 5-amino-6-(5-phospho-D-ribitylamino)uracil phosphatase: N7L95_24165.
(5) New starting compound: D-Ribulose 5-phosphate => L-3,4-Dihydroxybutan-2-one 4-phosphate. D-Ribulose 5-phosphate <=> L-3,4-Dihydroxybutan-2-one 4-phosphate + Formate (R07281, EC 4.1.99.12). Catalysed by 3,4-dihydroxy 2-butanone 4-phosphate synthase: ribB (N7L95_15200); 3,4-dihydroxy 2-butanone 4-phosphate synthase / GTP cyclohydrolase II: ribBA.
(6) 5-Amino-6-(1-D-ribitylamino)uracil + L-3,4-Dihydroxybutan-2-one 4-phosphate => 6,7-Dimethyl-8-(D-ribityl)lumazine. 5-Amino-6-(1-D-ribitylamino)uracil + L-3,4-Dihydroxybutan-2-one 4-phosphate <=> 6,7-Dimethyl-8-(D-ribityl)lumazine + 2 H2O + Orthophosphate (R04457, EC 2.5.1.78). Catalysed by 6,7-dimethyl-8-ribityllumazine synthase: ribH (N7L95_21865).
(7) 6,7-Dimethyl-8-(D-ribityl)lumazine => Riboflavin. 2 6,7-Dimethyl-8-(D-ribityl)lumazine <=> Riboflavin + 5-Amino-6-(1-D-ribitylamino)uracil (R00066, EC 2.5.1.9). Catalysed by riboflavin synthase: N7L95_21875.
(8) Riboflavin => FMN. ATP + Riboflavin <=> ADP + FMN (R00549, EC 2.7.1.26). Catalysed by riboflavin kinase / FMN adenylyltransferase: N7L95_07445.
(9) FMN => FAD. ATP + FMN <=> Diphosphate + FAD (R00161, EC 2.7.7.2). Catalysed by riboflavin kinase / FMN adenylyltransferase: N7L95_07445.

## Tetrahydrofolate biosynthesis, GTP => THF (module M00126, complete in this genome)
(1) GTP => Formamidopyrimidine nucleoside triphosphate. GTP + H2O <=> Formamidopyrimidine nucleoside triphosphate (R00428, EC 3.5.4.16). Catalysed by GTP cyclohydrolase IA: N7L95_20650.
(2) Formamidopyrimidine nucleoside triphosphate => 2,5-Diaminopyrimidine nucleoside triphosphate. Formamidopyrimidine nucleoside triphosphate + H2O <=> 2,5-Diaminopyrimidine nucleoside triphosphate + Formate (R05046, EC 3.5.4.16). Catalysed by GTP cyclohydrolase IA: N7L95_20650.
(3) 2,5-Diaminopyrimidine nucleoside triphosphate <=> 2,5-Diamino-6-(5'-triphosphoryl-3',4'-trihydroxy-2'-oxopentyl)-amino-4-oxopyrimidine (R05048, EC 3.5.4.16). Catalysed by GTP cyclohydrolase IA: N7L95_20650.
(4) 2,5-Diamino-6-(5'-triphosphoryl-3',4'-trihydroxy-2'-oxopentyl)-amino-4-oxopyrimidine => 7,8-Dihydroneopterin 3'-triphosphate. 7,8-Dihydroneopterin 3'-triphosphate + H2O <=> 2,5-Diamino-6-(5'-triphosphoryl-3',4'-trihydroxy-2'-oxopentyl)-amino-4-oxopyrimidine (R04639, EC 3.5.4.16). Catalysed by GTP cyclohydrolase IA: N7L95_20650.
(5) 7,8-Dihydroneopterin 3'-triphosphate => Dihydroneopterin phosphate. 7,8-Dihydroneopterin 3'-triphosphate + H2O <=> Dihydroneopterin phosphate + Diphosphate (R04638, EC 3.6.1.67). Catalysed by dihydroneopterin triphosphate diphosphatase: nudB (N7L95_20610).
(6) Dihydroneopterin phosphate => 7,8-Dihydroneopterin. Reaction R04621. No gene is listed for this step.
* Alternative to steps 5-6: 7,8-Dihydroneopterin 3'-triphosphate => 7,8-Dihydroneopterin. 7,8-Dihydroneopterin 3'-triphosphate + 3 H2O <=> 7,8-Dihydroneopterin + 3 Orthophosphate (R04620, EC 3.1.3.1). Catalysed by alkaline phosphatase D: N7L95_02020, N7L95_06535, N7L95_15955, N7L95_17215.
(7) 7,8-Dihydroneopterin => 6-(Hydroxymethyl)-7,8-dihydropterin. 7,8-Dihydroneopterin <=> Glycolaldehyde + 6-(Hydroxymethyl)-7,8-dihydropterin (R03504, EC 4.1.2.25). Catalysed by 7,8-dihydroneopterin aldolase/epimerase/oxygenase: N7L95_12520.
(8) 6-(Hydroxymethyl)-7,8-dihydropterin => 6-Hydroxymethyl-7,8-dihydropterin diphosphate. ATP + 6-(Hydroxymethyl)-7,8-dihydropterin <=> AMP + 6-Hydroxymethyl-7,8-dihydropterin diphosphate (R03503, EC 2.7.6.3). Catalysed by 2-amino-4-hydroxy-6-hydroxymethyldihydropteridine diphosphokinase: folK (N7L95_07180).
(9) From the product of step 7: 6-(Hydroxymethyl)-7,8-dihydropterin => Dihydropteroate. 6-(Hydroxymethyl)-7,8-dihydropterin + 4-Aminobenzoate <=> Dihydropteroate + H2O (R03066, EC 2.5.1.15). Catalysed by dihydropteroate synthase: folP (N7L95_04985).
(10) From the product of step 8: 6-Hydroxymethyl-7,8-dihydropterin diphosphate => Dihydropteroate. 6-Hydroxymethyl-7,8-dihydropterin diphosphate + 4-Aminobenzoate <=> Diphosphate + Dihydropteroate (R03067, EC 2.5.1.15). Catalysed by dihydropteroate synthase: folP.
(11) Dihydropteroate => Dihydrofolate. ATP + Dihydropteroate + L-Glutamate <=> ADP + Orthophosphate + Dihydrofolate (R02237, EC 6.3.2.12, 6.3.2.17). Catalysed by dihydrofolate synthase / folylpolyglutamate synthase: folC (N7L95_22675).
(12) Dihydrofolate <=> Tetrahydrofolate. Tetrahydrofolate + NAD+ <=> Dihydrofolate + NADH + H+ (R00936, EC 1.5.1.3). Catalysed by dihydrofolate reductase: N7L95_25065. Alternatively: Tetrahydrofolate + NADP+ <=> Dihydrofolate + NADPH + H+ (R00939, EC 1.5.1.3). Catalysed by dihydrofolate reductase: N7L95_25065.

## Ubiquinone biosynthesis, O2-independent, prokaryotes, chorismate (+ polyprenyl-PP) => ubiquinol (module M00989, complete in this genome)
(1) Chorismate <=> 4-Hydroxybenzoate. 4-Hydroxybenzoate + Pyruvate <=> Chorismate (R01302, EC 4.1.3.40). Catalysed by chorismate lyase: N7L95_03815; chorismate lyase / 3-hydroxybenzoate synthase: N7L95_07340.
(2) 4-Hydroxybenzoate + all-trans-Polyprenyl diphosphate => 4-Hydroxy-3-polyprenylbenzoate. all-trans-Polyprenyl diphosphate + 4-Hydroxybenzoate <=> 4-Hydroxy-3-polyprenylbenzoate + Diphosphate (R05000, EC 2.5.1.39). Catalysed by 4-hydroxybenzoate polyprenyltransferase: ubiA (N7L95_16240).
(3) 4-Hydroxy-3-polyprenylbenzoate => 2-Polyprenylphenol. 2-Polyprenylphenol + CO2 <=> 4-Hydroxy-3-polyprenylbenzoate (R04985, EC 4.1.1.98). Catalysed by 4-hydroxy-3-polyprenylbenzoate decarboxylase: ubiD (N7L95_21935); flavin prenyltransferase: N7L95_10230.
(4) 2-Polyprenylphenol => 2-Polyprenyl-6-hydroxyphenol. 2-Polyprenylphenol + Prephenate + Acceptor <=> 2-Polyprenyl-6-hydroxyphenol + Phenylpyruvate + CO2 + Reduced acceptor (R13439, EC 1.97.1.15). Catalysed by 2-(all-trans-polyprenyl)phenol 6-hydroxylase (prephenate) UbiU: N7L95_10670; 2-(all-trans-polyprenyl)phenol 6-hydroxylase (prephenate) UbiV: N7L95_10665.
(5) 2-Polyprenyl-6-hydroxyphenol => 2-Polyprenyl-6-methoxyphenol. 2-Polyprenyl-6-hydroxyphenol + S-Adenosyl-L-methionine <=> 2-Polyprenyl-6-methoxyphenol + S-Adenosyl-L-homocysteine (R08769, EC 2.1.1.222). Catalysed by 2-polyprenyl-6-hydroxyphenyl methylase / 3-demethylubiquinone-9 3-methyltransferase: ubiG (N7L95_07005).
(6) 2-Polyprenyl-6-methoxyphenol => 2-Methoxy-6-all-trans-polyprenyl-1,4-benzoquinol. 2-Polyprenyl-6-methoxyphenol + Prephenate + Acceptor <=> 2-Methoxy-6-all-trans-polyprenyl-1,4-benzoquinol + Phenylpyruvate + CO2 + Reduced acceptor (R13440, EC 1.97.1.15). Catalysed by 2-(all-trans-polyprenyl)phenol 6-hydroxylase (prephenate) UbiU: N7L95_10670; 2-(all-trans-polyprenyl)phenol 6-hydroxylase (prephenate) UbiV: N7L95_10665.
(7) 2-Methoxy-6-all-trans-polyprenyl-1,4-benzoquinol => 5-Methoxy-2-methyl-3-(all-trans-polyprenyl)benzene-1,4-diol. S-Adenosyl-L-methionine + 2-Methoxy-6-all-trans-polyprenyl-1,4-benzoquinol <=> S-Adenosyl-L-homocysteine + 5-Methoxy-2-methyl-3-(all-trans-polyprenyl)benzene-1,4-diol (R09737, EC 2.1.1.201). Catalysed by demethylmenaquinone methyltransferase / 2-methoxy-6-polyprenyl-1,4-benzoquinol methylase: N7L95_07235, ubiE (N7L95_20465).
(8) 5-Methoxy-2-methyl-3-(all-trans-polyprenyl)benzene-1,4-diol => 3-Demethylubiquinol. 5-Methoxy-2-methyl-3-(all-trans-polyprenyl)benzene-1,4-diol + Prephenate + Acceptor <=> 3-Demethylubiquinol + Phenylpyruvate + CO2 + Reduced acceptor (R13441, EC 1.97.1.15). Catalysed by 2-(all-trans-polyprenyl)phenol 6-hydroxylase (prephenate) UbiU: N7L95_10670; 2-(all-trans-polyprenyl)phenol 6-hydroxylase (prephenate) UbiV: N7L95_10665.
(9) 3-Demethylubiquinol => Ubiquinol. S-Adenosyl-L-methionine + 3-Demethylubiquinol <=> S-Adenosyl-L-homocysteine + Ubiquinol (R12657, EC 2.1.1.64). Catalysed by 2-polyprenyl-6-hydroxyphenyl methylase / 3-demethylubiquinone-9 3-methyltransferase: ubiG.

## NAD biosynthesis, aspartate => quinolinate => NAD (module M00115, complete in this genome)
(1) L-Aspartate => Iminoaspartate. L-Aspartate + Oxygen <=> Iminoaspartate + Hydrogen peroxide (R00481, EC 1.4.3.16). Catalysed by L-aspartate oxidase: nadB (N7L95_04330).
(2) Iminoaspartate => Quinolinate. Quinolinate + 2 H2O + Orthophosphate <=> Iminoaspartate + Glycerone phosphate (R04292, EC 2.5.1.72). Catalysed by quinolinate synthase: nadA (N7L95_01565).
(3) Quinolinate => Nicotinate D-ribonucleotide. Nicotinate D-ribonucleotide + Diphosphate + CO2 <=> Quinolinate + 5-Phospho-alpha-D-ribose 1-diphosphate (R03348, EC 2.4.2.19). Catalysed by nicotinate-nucleotide pyrophosphorylase (carboxylating): nadC (N7L95_01560).
(4) Nicotinate D-ribonucleotide => Deamino-NAD+. ATP + Nicotinate D-ribonucleotide <=> Diphosphate + Deamino-NAD+ (R03005, EC 2.7.7.18). Catalysed by nicotinate-nucleotide adenylyltransferase: nadD (N7L95_22470).
(5) Deamino-NAD+ => NAD+. ATP + Deamino-NAD+ + Ammonia <=> AMP + Diphosphate + NAD+ (R00189, EC 6.3.1.5). Catalysed by NAD+ synthase: nadE (N7L95_09355), nadE (N7L95_20410). Alternatively: ATP + Deamino-NAD+ + L-Glutamine + H2O <=> AMP + Diphosphate + NAD+ + L-Glutamate (R00257, EC 6.3.5.1). Catalysed by NAD+ synthase (glutamine-hydrolysing): N7L95_22270.

## Pyrimidine ribonucleotide biosynthesis, UMP => UDP/UTP,CDP/CTP (module M00052, complete in this genome)
(1) UMP <=> UDP. ATP + UMP <=> ADP + UDP (R00158, EC 2.7.4.22). Catalysed by uridylate kinase: pyrH (N7L95_04515).
(2) UDP <=> UTP. ATP + UDP <=> ADP + UTP (R00156, EC 2.7.4.6). Catalysed by nucleoside-diphosphate kinase: ndk (N7L95_04645).
(3) UTP => CTP. ATP + UTP + Ammonia <=> ADP + Orthophosphate + CTP (R00571, EC 6.3.4.2). Catalysed by CTP synthase: N7L95_06280. Alternatively: ATP + UTP + L-Glutamine + H2O <=> ADP + Orthophosphate + CTP + L-Glutamate (R00573, EC 6.3.4.2). Catalysed by CTP synthase: N7L95_06280.
(4) CTP <=> CDP. ATP + CDP <=> ADP + CTP (R00570, EC 2.7.4.6). Catalysed by nucleoside-diphosphate kinase: ndk.

## Pantothenate biosynthesis, valine/L-aspartate => pantothenate (module M00119, complete in this genome)
(1) L-Valine <=> 3-Methyl-2-oxobutanoic acid. L-Valine + 2-Oxoglutarate <=> 3-Methyl-2-oxobutanoic acid + L-Glutamate (R01214, EC 2.6.1.42). Catalysed by branched-chain amino acid aminotransferase: N7L95_16370, N7L95_16505.
(2) 3-Methyl-2-oxobutanoic acid => 2-Dehydropantoate. 5,10-Methylenetetrahydrofolate + 3-Methyl-2-oxobutanoic acid + H2O <=> Tetrahydrofolate + 2-Dehydropantoate (R01226, EC 2.1.2.11). Catalysed by 3-methyl-2-oxobutanoate hydroxymethyltransferase: panB (N7L95_21030).
(3) 2-Dehydropantoate => (R)-Pantoate. (R)-Pantoate + NADP+ <=> 2-Dehydropantoate + NADPH + H+ (R02472, EC 1.1.1.169). Catalysed by 2-dehydropantoate 2-reductase: N7L95_18655, N7L95_19605.
(4) New starting compound: L-Aspartate => beta-Alanine. L-Aspartate <=> beta-Alanine + CO2 (R00489, EC 4.1.1.11). Catalysed by aspartate 1-decarboxylase: N7L95_14610.
(5) (R)-Pantoate + beta-Alanine => Pantothenate. ATP + (R)-Pantoate + beta-Alanine <=> AMP + Diphosphate + Pantothenate (R02473, EC 6.3.2.1). Catalysed by pantoate--beta-alanine ligase: panC (N7L95_21025).

## Coenzyme A biosynthesis, pantothenate => CoA (module M00120, complete in this genome)
(1) Pantothenate => D-4'-Phosphopantothenate. ATP + Pantothenate <=> ADP + D-4'-Phosphopantothenate (R03018, EC 2.7.1.33). Catalysed by type III pantothenate kinase: N7L95_10950.
(2) D-4'-Phosphopantothenate => (R)-4'-Phosphopantothenoyl-L-cysteine. CTP + D-4'-Phosphopantothenate + L-Cysteine <=> CMP + Diphosphate + (R)-4'-Phosphopantothenoyl-L-cysteine (R04231, EC 6.3.2.5). Catalysed by phosphopantothenoylcysteine decarboxylase / phosphopantothenate---cysteine ligase: coaBC (N7L95_22915).
(3) (R)-4'-Phosphopantothenoyl-L-cysteine => Pantetheine 4'-phosphate. (R)-4'-Phosphopantothenoyl-L-cysteine <=> Pantetheine 4'-phosphate + CO2 (R03269, EC 4.1.1.36). Catalysed by phosphopantothenoylcysteine decarboxylase / phosphopantothenate---cysteine ligase: coaBC.
(4) Pantetheine 4'-phosphate => Dephospho-CoA. ATP + Pantetheine 4'-phosphate <=> Diphosphate + Dephospho-CoA (R03035, EC 2.7.7.3). Catalysed by pantetheine-phosphate adenylyltransferase: coaD (N7L95_19745).
(5) Dephospho-CoA => CoA. ATP + Dephospho-CoA <=> ADP + CoA (R00130, EC 2.7.1.24). Catalysed by dephospho-CoA kinase: coaE (N7L95_10295).

## Biotin biosynthesis, pimeloyl-ACP/CoA => biotin (module M00123, complete in this genome)
(1) Pimeloyl-[acyl-carrier protein] => 8-Amino-7-oxononanoate. Pimeloyl-[acyl-carrier protein] + L-Alanine <=> 8-Amino-7-oxononanoate + Acyl-carrier protein + CO2 (R10124, EC 2.3.1.47). Catalysed by 8-amino-7-oxononanoate synthase: bioF (N7L95_10385).
(2) New starting compound: Pimeloyl-CoA => 8-Amino-7-oxononanoate. Pimeloyl-CoA + L-Alanine <=> 8-Amino-7-oxononanoate + CoA + CO2 (R03210, EC 2.3.1.47). Catalysed by 8-amino-7-oxononanoate synthase: bioF.
(3) 8-Amino-7-oxononanoate => 7,8-Diaminononanoate. S-Adenosyl-L-methionine + 8-Amino-7-oxononanoate <=> S-Adenosyl-4-methylthio-2-oxobutanoate + 7,8-Diaminononanoate (R03231, EC 2.6.1.62). Catalysed by adenosylmethionine---8-amino-7-oxononanoate aminotransferase: bioA (N7L95_10390).
(4) 7,8-Diaminononanoate => Dethiobiotin. ATP + 7,8-Diaminononanoate + CO2 <=> ADP + Orthophosphate + Dethiobiotin (R03182, EC 6.3.3.3). Catalysed by dethiobiotin synthetase: bioD (N7L95_10380).
(5) Dethiobiotin => Biotin. Dethiobiotin + Sulfur donor + 2 S-Adenosyl-L-methionine + 2 e- + 2 H+ <=> Biotin + 2 L-Methionine + 2 5'-Deoxyadenosine (R01078, EC 2.8.1.6). Catalysed by biotin synthase: bioB (N7L95_03615).

## Molybdenum cofactor biosynthesis, GTP => molybdenum cofactor (module M00880, complete in this genome)
(1) GTP => (8S)-3',8-Cyclo-7,8-dihydroguanosine 5'-triphosphate. GTP + S-Adenosyl-L-methionine + Reduced acceptor <=> (8S)-3',8-Cyclo-7,8-dihydroguanosine 5'-triphosphate + 5'-Deoxyadenosine + L-Methionine + Acceptor (R09394, EC 4.1.99.22). Catalysed by GTP 3',8-cyclase: moaA (N7L95_04785).
(2) (8S)-3',8-Cyclo-7,8-dihydroguanosine 5'-triphosphate => Precursor Z. (8S)-3',8-Cyclo-7,8-dihydroguanosine 5'-triphosphate + H2O <=> Precursor Z + Diphosphate (R11372, EC 4.6.1.17). Catalysed by cyclic pyranopterin monophosphate synthase: moaC (N7L95_15075).
(3) Precursor Z => Molybdopterin. Precursor Z + 2 Thiocarboxy-[sulfur-carrier protein] <=> Molybdopterin + 2 Sulfur-carrier protein (R09395, EC 2.8.1.12). Catalysed by molybdopterin synthase catalytic subunit: moaE (N7L95_04345).
(4) Molybdopterin => Adenylated molybdopterin. ATP + Molybdopterin <=> Diphosphate + Adenylated molybdopterin (R09726, EC 2.7.7.75). Catalysed by molybdopterin adenylyltransferase: mog (N7L95_06230).
(5) Adenylated molybdopterin => Molybdoenzyme molybdenum cofactor. Adenylated molybdopterin + Molybdate <=> Molybdoenzyme molybdenum cofactor + AMP + H2O (R09735, EC 2.10.1.1). Catalysed by molybdopterin molybdotransferase: N7L95_04355, N7L95_04800.

## Adenine ribonucleotide biosynthesis, IMP => ADP,ATP (module M00049, complete in this genome)
(1) IMP => N6-(1,2-Dicarboxyethyl)-AMP. GTP + IMP + L-Aspartate <=> GDP + Orthophosphate + N6-(1,2-Dicarboxyethyl)-AMP (R01135, EC 6.3.4.4). Catalysed by adenylosuccinate synthase: N7L95_04570.
(2) N6-(1,2-Dicarboxyethyl)-AMP => AMP. N6-(1,2-Dicarboxyethyl)-AMP <=> Fumarate + AMP (R01083, EC 4.3.2.2). Catalysed by adenylosuccinate lyase: purB (N7L95_14460).
(3) AMP => ADP. ATP + AMP <=> 2 ADP (R00127, EC 2.7.4.3). Catalysed by adenylate kinase: adk (N7L95_24215).
(4) ADP => ATP. ATP + NDP <=> ADP + Nucleoside triphosphate (R00331, EC 2.7.4.6). Catalysed by nucleoside-diphosphate kinase: ndk.

## Lipoic acid biosynthesis, plants and bacteria, octanoyl-ACP => dihydrolipoyl-E2/H (module M00881, complete in this genome)
(1) Octanoyl-[acp] => [Lipoyl-carrier protein E2]-N6-octanoyl-L-lysine. Octanoyl-[acp] + Lipoyl-carrier protein E2 <=> [Lipoyl-carrier protein E2]-N6-octanoyl-L-lysine + Acyl-carrier protein (R12427, EC 2.3.1.181). Catalysed by lipoyl(octanoyl) transferase: lipB (N7L95_19050).
(2) [Lipoyl-carrier protein E2]-N6-octanoyl-L-lysine => Enzyme N6-(dihydrolipoyl)lysine. [Lipoyl-carrier protein E2]-N6-octanoyl-L-lysine + [Fe-S] cluster scaffold protein carrying a [4Fe-4S]2+ cluster + 2 S-Adenosyl-L-methionine + 2 Reduced [2Fe-2S] ferredoxin + 8 H+ <=> Enzyme N6-(dihydrolipoyl)lysine + [Fe-S] cluster scaffold protein + 2 Hydrogen sulfide + 4 Fe2+ + 2 L-Methionine + 2 5'-Deoxyadenosine + 2 Oxidized [2Fe-2S] ferredoxin (R12423, EC 2.8.1.8). Catalysed by lipoyl synthase: lipA (N7L95_19045).
(3) From the substrate of step 1: Octanoyl-[acp] => [Glycine cleavage system H]-N6-octanoyl-L-lysine. Octanoyl-[acp] + Glycine cleavage system H <=> [Glycine cleavage system H]-N6-octanoyl-L-lysine + Acyl-carrier protein (R12428, EC 2.3.1.181). Catalysed by lipoyl(octanoyl) transferase: lipB.
(4) [Glycine cleavage system H]-N6-octanoyl-L-lysine => Dihydrolipoylprotein. [Glycine cleavage system H]-N6-octanoyl-L-lysine + [Fe-S] cluster scaffold protein carrying a [4Fe-4S]2+ cluster + 2 S-Adenosyl-L-methionine + 2 Reduced [2Fe-2S] ferredoxin + 8 H+ <=> Dihydrolipoylprotein + [Fe-S] cluster scaffold protein + 2 Hydrogen sulfide + 4 Fe2+ + 2 L-Methionine + 2 5'-Deoxyadenosine + 2 Oxidized [2Fe-2S] ferredoxin (R12424, EC 2.8.1.8). Catalysed by lipoyl synthase: lipA.

## Glutathione biosynthesis, glutamate => glutathione (module M00118, complete in this genome)
(1) L-Glutamate => gamma-L-Glutamyl-L-cysteine. ATP + L-Glutamate + L-Cysteine <=> ADP + Orthophosphate + gamma-L-Glutamyl-L-cysteine (R00894, EC 6.3.2.2). Catalysed by glutamate---cysteine ligase: gshA (N7L95_17015).
(2) gamma-L-Glutamyl-L-cysteine => Glutathione. ATP + gamma-L-Glutamyl-L-cysteine + Glycine <=> ADP + Orthophosphate + Glutathione (R00497, EC 6.3.2.3). Catalysed by glutathione synthase: gshB (N7L95_17030).

## Cobalamin biosynthesis, anaerobic, uroporphyrinogen III => sirohydrochlorin => cobyrinate a,c-diamide (module M00924, partly present)
(1) Uroporphyrinogen III => Precorrin 2. 2 S-Adenosyl-L-methionine + Uroporphyrinogen III <=> 2 S-Adenosyl-L-homocysteine + Precorrin 2 (R03194, EC 2.1.1.107). Catalysed by uroporphyrin-III C-methyltransferase: cobA (N7L95_05480), cobA (N7L95_06165), cobA (N7L95_28095); uroporphyrinogen III methyltransferase / synthase: N7L95_09255.
(2) Precorrin 2 => Sirohydrochlorin. Reaction R03947. No gene is listed for this step.
(3) Sirohydrochlorin => Cobalt-sirohydrochlorin. Sirohydrochlorin + Cobalt ion <=> Cobalt-sirohydrochlorin + 2 H+ (R05807, EC 4.99.1.3). Catalysed by sirohydrochlorin cobaltochelatase: N7L95_00640, N7L95_04015.
(4) Cobalt-sirohydrochlorin => Cobalt-factor III. Cobalt-sirohydrochlorin + S-Adenosyl-L-methionine <=> Cobalt-factor III + S-Adenosyl-L-homocysteine (R05808, EC 2.1.1.151). Catalysed by precorrin-2/cobalt-factor-2 C20-methyltransferase: cobI (N7L95_04035).
